One subsystem of AGORA2 Clostridium sp DL VIII, a genome-scale metabolic model of Clostridium sp DL VIII, version 2.01: 60 reactions and 45 genes.

1. 2,3-Cyclic UMP 3-nucleotidohydrolase, EC 3.1.4.16
   2,3-cyclic UMP(1-) + H2O => 3-UMP(2-) + H+  (cytosol)
   Genes: CDLVIII_RS27790
   MetaNetX MNXR34

2. 2,3-Cyclic CMP 3-nucleotidohydrolase, EC 3.1.4.16
   2,3-Cyclic CMP + H2O => 3-cmp + H+  (cytosol)
   Genes: CDLVIII_RS27790
   MetaNetX MNXR35

3. 2,3-Cyclic AMP 3-nucleotidohydrolase, EC 3.1.4.16
   2,3-Cyclic AMP + H2O => 3-AMP(2-) + H+  (cytosol)
   Genes: CDLVIII_RS27790
   MetaNetX MNXR36

4. 2,3-Cyclic GMP 3-nucleotidohydrolase, EC 3.1.4.16
   2,3-Cyclic GMP + H2O => 3-GMP + H+  (cytosol)
   Genes: CDLVIII_RS27790
   MetaNetX MNXR37

5. Adenylate Kinase, EC 2.7.4.3
   AMP + ATP <=> 2 ADP  (cytosol)
   Genes: CDLVIII_RS02240
   Rhea 12976; KEGG R00127; MetaNetX MNXR95450

6. adenylate kinase (Inorganic triphosphate), EC 2.7.4.3
   AMP + triphosphate(5-) <=> ADP + Diphosphate  (cytosol)
   Genes: CDLVIII_RS02240
   MetaNetX MNXR480

7. Adenylate Cyclase, EC 4.6.1.1
   ATP => 3,5-cyclic AMP(1-) + Diphosphate  (cytosol)
   Genes: CDLVIII_RS05645 or CDLVIII_RS05645
   Rhea 15392; KEGG R00089; MetaNetX MNXR95444

8. ADPribose Diphosphatase, EC 3.6.1.13
   ADPribose + H2O => AMP + 2 H+ + alpha-D-Ribose 5-phosphate  (cytosol)
   Genes: CDLVIII_RS17000
   MetaNetX MNXR95480

9. Adenylosuccinate Synthase, EC 6.3.4.4
   L-aspartate + GTP + IMP => N6-(1,2-Dicarboxyethyl)-AMP + GDP + 2 H+ + phosphate  (cytosol)
   Genes: CDLVIII_RS01045
   Rhea 15756; KEGG R01135; MetaNetX MNXR95495

10. 3, 5-Bisphosphate Nucleotidase, EC 3.1.3.7, 3.1.3.97
   H2O + adenosine 3,5-bismonophosphate(4-) => AMP + phosphate  (cytosol)
   Rhea 10043; KEGG R00188; MetaNetX MNXR96321

11. ATPcytidine 5-Phosphotransferase, EC 2.7.1.213, 2.7.1.48
   ATP + Cytidine => ADP + CMP + H+  (cytosol)
   Genes: CDLVIII_RS13575 or (CDLVIII_RS19350 or CDLVIII_RS05820)
   Rhea 24677; KEGG R00513; MetaNetX MNXR97041

12. cytidine kinase (GTP), EC 2.7.1.213, 2.7.1.48
   Cytidine + GTP => CMP + GDP + H+  (cytosol)
   Genes: CDLVIII_RS13575 or (CDLVIII_RS05820 or CDLVIII_RS19350)
   Rhea 28165; KEGG R00517; MetaNetX MNXR97042

13. Cytidylate Kinase (CMP), EC 2.7.4.14, 2.7.4.25
   ATP + CMP <=> ADP + CDP  (cytosol)
   Genes: CDLVIII_RS17010 or CDLVIII_RS10380
   Rhea 11603; KEGG R00512; MetaNetX MNXR97047

14. Nucleoside-Diphosphate Kinase (ATP:CDP), EC 2.7.4.6
   ATP + CDP <=> ADP + CTP  (cytosol)
   Genes: CDLVIII_RS24075
   Rhea 25240; KEGG R00570; MetaNetX MNXR101936

15. dCTP deaminase, EC 3.5.4.13
   CTP + H2O + H+ => Ammonium + UTP  (cytosol)
   Genes: CDLVIII_RS27070
   MetaNetX MNXR82167

16. CTP Synthase (NH3), EC 6.3.4.2
   ATP + Ammonium + UTP => ADP + CTP + 2 H+ + phosphate  (cytosol)
   Genes: CDLVIII_RS03860
   Rhea 16600; KEGG R00571; MetaNetX MNXR96944

17. ribonucleoside-triphosphate reductase (CTP), EC 1.17.4.2
   CTP + Reduced thioredoxin => dCTP + H2O + Oxidized thioredoxin  (cytosol)
   Genes: CDLVIII_RS01625
   KEGG R02022; MetaNetX MNXR104076

18. dCTP deaminase, EC 3.5.4.13
   dCTP + H2O + H+ => dUTP + Ammonium  (cytosol)
   Genes: CDLVIII_RS27070
   Rhea 22683; KEGG R02325; MetaNetX MNXR97201

19. Nucleoside-Diphosphate Kinase (ATP:dUDP), EC 2.7.4.6
   ATP + dUDP <=> ADP + dUTP  (cytosol)
   Genes: CDLVIII_RS24075
   Rhea 28585; KEGG R02331; MetaNetX MNXR101938

20. Nucleoside-Diphosphate Kinase (ATP:dCDP), EC 2.7.4.6
   ATP + dCDP <=> ADP + dCTP  (cytosol)
   Genes: CDLVIII_RS24075
   Rhea 27681; KEGG R02326; MetaNetX MNXR101939

21. UTPcytidine 5-phosphotransferase, EC 2.7.1.48
   Cytidine + UTP => CMP + H+ + UDP  (cytosol)
   Genes: CDLVIII_RS13575 or (CDLVIII_RS19350 or CDLVIII_RS05820)
   MetaNetX MNXR73672

22. Nucleoside-Diphosphate Kinase (ATP:UDP), EC 2.7.4.6
   ATP + UDP <=> ADP + UTP  (cytosol)
   Genes: CDLVIII_RS24075
   Rhea 25101; KEGG R00156; MetaNetX MNXR101935

23. ribonucleoside-triphosphate reductase (UTP), EC 1.17.4.2
   Reduced thioredoxin + UTP => dUTP + H2O + Oxidized thioredoxin  (cytosol)
   Genes: CDLVIII_RS01625
   KEGG R02023; MetaNetX MNXR104079

24. Ribonucleoside-Diphosphate Reductase (CDP), EC 1.17.4.1
   CDP + Reduced thioredoxin => dCDP + H2O + Oxidized thioredoxin  (cytosol)
   Genes: CDLVIII_RS02360 or CDLVIII_RS02355
   KEGG R02024; MetaNetX MNXR104064

25. Cytidylate Kinase (dCMP), EC 2.7.4.13, 2.7.4.14, 2.7.4.25
   ATP + dCMP <=> ADP + dCDP  (cytosol)
   Genes: CDLVIII_RS10380 or CDLVIII_RS17010
   Rhea 25097; KEGG R01665; MetaNetX MNXR97053

26. Deoxyguanylate Kinase (dGMP:ATP), EC 2.7.4.12, 2.7.4.13, 2.7.4.8
   ATP + dGMP <=> ADP + dGDP  (cytosol)
   Genes: CDLVIII_RS08880 or CDLVIII_RS15090
   Rhea 12700; KEGG R02090; MetaNetX MNXR97320

27. Nucleoside-Diphosphate Kinase (ATP:dGDP), EC 2.7.4.6
   ATP + dGDP <=> ADP + dGTP  (cytosol)
   Genes: CDLVIII_RS24075
   Rhea 27693; KEGG R01857; MetaNetX MNXR96118

28. Deoxyuridine Kinase (ATP:Deoxyuridine), EC 2.7.1.145, 2.7.1.21
   ATP + Deoxyuridine => ADP + dUMP + H+  (cytosol)
   Genes: CDLVIII_RS03880
   Rhea 28209; KEGG R02099; MetaNetX MNXR97817

29. Thymidylate Synthase, EC 2.1.1.45
   dUMP + 5,10-Methylenetetrahydrofolate => 7,8-Dihydrofolate + dTMP  (cytosol)
   Genes: CDLVIII_RS29040
   KEGG R02101; MetaNetX MNXR104889

30. DTMP Kinase, EC 2.7.4.12, 2.7.4.13, 2.7.4.9
   ATP + dTMP => ADP + dTDP  (cytosol)
   Genes: CDLVIII_RS01940
   Rhea 13520; KEGG R02094; MetaNetX MNXR97804

31. Nucleoside-Diphosphate Kinase (ATP:dTDP), EC 2.7.4.6
   ATP + dTDP <=> ADP + dTTP  (cytosol)
   Genes: CDLVIII_RS24075
   Rhea 27685; KEGG R02093; MetaNetX MNXR101937

32. Deoxyuridine Phosphorylase, EC 2.4.2.1, 2.4.2.2, 2.4.2.3, 2.4.2.4
   Deoxyuridine + phosphate <=> 2-Deoxy-D-ribose 1-phosphate + uracil  (cytosol)
   Genes: (CDLVIII_RS23620 or CDLVIII_RS23730) or CDLVIII_RS23635
   Rhea 22827; KEGG R02484; MetaNetX MNXR97818

33. IMP Dehydrogenase, EC 1.1.1.205
   H2O + IMP + NAD+ => H+ + NADH + Xanthosine 5-phosphate  (cytosol)
   Genes: CDLVIII_RS03265 or CDLVIII_RS16300
   Rhea 11711; KEGG R01130; MetaNetX MNXR100830

34. GMP Synthase, EC 6.3.5.2
   ATP + L-glutamine + H2O + Xanthosine 5-phosphate => AMP + L-glutamate + GMP + 2 H+ + Diphosphate  (cytosol)
   Rhea 11683; KEGG R01231; MetaNetX MNXR100384

35. Guanylate Kinase (GMP:ATP), EC 2.7.4.8
   ATP + GMP <=> ADP + GDP  (cytosol)
   Genes: CDLVIII_RS15090 or CDLVIII_RS08880
   Rhea 20783; KEGG R00332; MetaNetX MNXR100144

36. guanylate kinase (GMPdATP), EC 2.7.4.8
   dATP + GMP <=> dADP + GDP  (cytosol)
   Genes: CDLVIII_RS08880 or CDLVIII_RS15090
   MetaNetX MNXR69139

37. Nucleoside-Diphosphate Kinase (ATP:dADP), EC 2.7.4.6
   ATP + dADP <=> ADP + dATP  (cytosol)
   Genes: CDLVIII_RS24075
   Rhea 27677; KEGG R01137; MetaNetX MNXR101940

38. ATP:AMP Phosphotransferase Ec:2.7.4.11
   ATP + dAMP(2-) <=> ADP + dADP  (cytosol)
   Genes: CDLVIII_RS02240
   MetaNetX MNXR68634

39. 5-Nucleotidase (GMP), EC 3.1.3.5
   GMP + H2O => Guanosine + phosphate  (cytosol)
   Genes: CDLVIII_RS25945 or CDLVIII_RS29985
   Rhea 27717; KEGG R01227; MetaNetX MNXR100381

40. 5-Nucleotidase (XMP), EC 3.1.3.5
   H2O + Xanthosine 5-phosphate => phosphate + xanthosine  (cytosol)
   Genes: CDLVIII_RS25945 or CDLVIII_RS29985
   Rhea 28533; KEGG R02719; MetaNetX MNXR102029

41. Purine-Nucleoside Phosphorylase (Xanthosine), EC 2.4.2.-, 2.4.2.1
   phosphate + xanthosine <=> alpha-D-Ribose 1-phosphate + Xanthine  (cytosol)
   Genes: CDLVIII_RS23730 or CDLVIII_RS23620
   Rhea 27641; KEGG R02297; MetaNetX MNXR103349

42. Purine-Nucleoside Phosphorylase (Adenosine), EC 2.4.2.1
   Adenosine + phosphate <=> Adenine + alpha-D-Ribose 1-phosphate  (cytosol)
   Genes: CDLVIII_RS23620 or CDLVIII_RS23730
   Rhea 27645; KEGG R01561; MetaNetX MNXR103343

43. adenine deaminase, EC 3.5.4.2
   Adenine + H2O + H+ => Hypoxanthine + Ammonium  (cytosol)
   Genes: CDLVIII_RS08690 or CDLVIII_RS10950
   Rhea 23691; KEGG R01244; MetaNetX MNXR95443

44. hypoxanthine dehydrogenase, EC 1.17.1.4
   H2O + Hypoxanthine + NAD+ => H+ + NADH + Xanthine  (cytosol)
   Genes: (CDLVIII_RS05365 or CDLVIII_RS05335 or CDLVIII_RS05210 or CDLVIII_RS05245 or CDLVIII_RS05330) or (CDLVIII_RS05220 or CDLVIII_RS05375 or CDLVIII_RS05320) or (CDLVIII_RS05325 or CDLVIII_RS05360 or CDLVIII_RS05215)
   Rhea 24673; KEGG R01768; MetaNetX MNXR100747

45. Nucleoside-Diphosphate Kinase (ATP:GDP), EC 2.7.4.6
   ATP + GDP <=> ADP + GTP  (cytosol)
   Genes: CDLVIII_RS24075
   Rhea 27689; KEGG R00330; MetaNetX MNXR96119

46. 5-Nucleotidase (dAMP), EC 3.1.3.5, 3.1.3.89
   dAMP(2-) + H2O => 2-deoxyadenosine + phosphate  (cytosol)
   Genes: CDLVIII_RS29985 or CDLVIII_RS25945
   Rhea 29374; KEGG R02088; MetaNetX MNXR102036

47. Deoxyadenosine Deaminase, EC 3.5.4.4
   2-deoxyadenosine + H2O + H+ => Deoxyinosine + Ammonium  (cytosol)
   Genes: CDLVIII_RS16700
   Rhea 28193; KEGG R02556; MetaNetX MNXR97076

48. 5-Nucleotidase (AMP), EC 3.1.3.5
   AMP + H2O => Adenosine + phosphate  (cytosol)
   Genes: CDLVIII_RS29985 or CDLVIII_RS25945
   Rhea 29378; KEGG R00183; MetaNetX MNXR102037

49. 5-Nucleotidase (dGMP), EC 3.1.3.5, 3.1.3.89
   dGMP + H2O => Deoxyguanosine + phosphate  (cytosol)
   Genes: CDLVIII_RS29985 or CDLVIII_RS25945
   Rhea 29382; KEGG R01968; MetaNetX MNXR102038

50. guanosine-3,5-bis(diphosphate) 3-diphosphatase, EC 3.1.7.2
   H2O + Guanosine 3,5-bis(diphosphate) => GDP + Diphosphate  (cytosol)
   Genes: CDLVIII_RS21270
   MetaNetX MNXR69771

51. Ribonucleoside-Diphosphate Reductase (ADP), EC 1.17.4.1
   ADP + Reduced thioredoxin => dADP + H2O + Oxidized thioredoxin  (cytosol)
   Genes: CDLVIII_RS02360 or CDLVIII_RS02355
   KEGG R02017; MetaNetX MNXR104060

52. Ribonucleoside-Diphosphate Reductase (GDP), EC 1.17.4.1
   GDP + Reduced thioredoxin => dGDP + H2O + Oxidized thioredoxin  (cytosol)
   Genes: CDLVIII_RS02360 or CDLVIII_RS02355
   KEGG R02019; MetaNetX MNXR104062

53. Ribonucleoside-Diphosphate Reductase (UDP), EC 1.17.4.1
   Reduced thioredoxin + UDP => dUDP + H2O + Oxidized thioredoxin  (cytosol)
   Genes: CDLVIII_RS02360 or CDLVIII_RS02355
   KEGG R02018; MetaNetX MNXR104066

54. ribonucleoside-triphosphate reductase (ATP), EC 1.17.4.2
   ATP + Reduced thioredoxin => dATP + H2O + Oxidized thioredoxin  (cytosol)
   Genes: CDLVIII_RS01625
   KEGG R02014; MetaNetX MNXR104070

55. ribonucleoside-triphosphate reductase (GTP), EC 1.17.4.2
   GTP + Reduced thioredoxin => dGTP + H2O + Oxidized thioredoxin  (cytosol)
   Genes: CDLVIII_RS01625
   KEGG R02020; MetaNetX MNXR104073

56. Sulfate Adenylyltransferase, EC 2.7.7.4
   ATP + H+ + sulfate => 5-adenylyl sulfate(2-) + Diphosphate  (cytosol)
   Genes: CDLVIII_RS02410 or CDLVIII_RS02415
   KEGG R00529; MetaNetX MNXR104240

57. Thymidine Kinase (ATP:Thymidine), EC 2.7.1.145, 2.7.1.21
   ATP + Thymidine => ADP + dTMP + H+  (cytosol)
   Genes: CDLVIII_RS03880
   KEGG R01567; MetaNetX MNXR104885

58. uridylate kinase (UMP), EC 2.7.4.22
   ATP + UMP => ADP + UDP  (cytosol)

59. ITPcytidine 5-phosphotransferase, EC 2.7.4.14
   Cytidine + ITP(3-) => CMP + H+ + IDP(3-)  (cytosol)
   Genes: CDLVIII_RS17010 or CDLVIII_RS10380
   MetaNetX MNXR73711

60. Nucleoside-Diphosphate Kinase (ATP:IDP), EC 2.7.4.6
   ATP + IDP(3-) <=> ADP + ITP(3-)  (cytosol)
   Genes: CDLVIII_RS24075
   Rhea 30350; KEGG R00722; MetaNetX MNXR101941

Genes: CDLVIII_RS27790, CDLVIII_RS08690, CDLVIII_RS10950, CDLVIII_RS02240, CDLVIII_RS05645, CDLVIII_RS17000, CDLVIII_RS01045, CDLVIII_RS03860, CDLVIII_RS13575, CDLVIII_RS19350, CDLVIII_RS05820, CDLVIII_RS17010, CDLVIII_RS10380, CDLVIII_RS16700, CDLVIII_RS27070, CDLVIII_RS08880, CDLVIII_RS15090, CDLVIII_RS01940, CDLVIII_RS03880, CDLVIII_RS23620, CDLVIII_RS23730, CDLVIII_RS23635, CDLVIII_RS05365, CDLVIII_RS05335, CDLVIII_RS05210, CDLVIII_RS05245, CDLVIII_RS05330, CDLVIII_RS05220, CDLVIII_RS05375, CDLVIII_RS05320, CDLVIII_RS05325, CDLVIII_RS05360, CDLVIII_RS05215, CDLVIII_RS03265, CDLVIII_RS16300, CDLVIII_RS24075, CDLVIII_RS25945, CDLVIII_RS29985, CDLVIII_RS21270, CDLVIII_RS02360, CDLVIII_RS02355, CDLVIII_RS01625, CDLVIII_RS02410, CDLVIII_RS02415, CDLVIII_RS29040

Subsystem: Nucleotide interconversion